Cardiolipin Biosynthesis CL(i-13:0/15:0/i-17:0/25:0) (SMP0680572)

Organism: Rattus norvegicus
Category: Metabolite Pathway / Metabolic
Propagated by homology from SMP0232878

Description:
Cardiolipin (CL) is an important component of the inner mitochondrial membrane where it constitutes about 20% of the total lipid composition. It is essential for the optimal function of numerous enzymes that are involved in mitochondrial energy metabolism (Wikipedia). Cardiolipin biosynthesis occurs mainly in the mitochondria, but there also exists an alternative synthesis route for CDP-diacylglycerol that takes place in the endoplasmic reticulum. This second route may supplement this pathway. All membrane-localized enzymes are coloured dark green in the image. First, dihydroxyacetone phosphate (or glycerone phosphate) from glycolysis is used by the cytosolic enzyme glycerol-3-phosphate dehydrogenase [NAD(+)] to synthesize sn-glycerol 3-phosphate. Second, the mitochondrial outer membrane enzyme glycerol-3-phosphate acyltransferase esterifies an acyl-group to the sn-1 position of sn-glycerol 3-phosphate to form 1-acyl-sn-glycerol 3-phosphate (lysophosphatidic acid or LPA). Third, the enzyme 1-acyl-sn-glycerol-3-phosphate acyltransferase converts LPA into phosphatidic acid (PA or 1,2-diacyl-sn-glycerol 3-phosphate) by esterifying an acyl-group to the sn-2 position of the glycerol backbone. PA is then transferred to the inner mitochondrial membrane to continue cardiolipin synthesis. Fourth, magnesium-dependent phosphatidate cytidylyltransferase catalyzes the conversion of PA into CDP-diacylglycerol. Fifth, CDP-diacylglycerol--glycerol-3-phosphate 3-phosphatidyltransferase synthesizes phosphatidylglycerophosphate (PGP). Sixth, phosphatidylglycerophosphatase and protein-tyrosine phosphatase dephosphorylates PGP to form phosphatidylglycerol (PG). Last, cardiolipin synthase catalyzes the synthesis of cardiolipin by transferring a phosphatidyl group from a second CDP-diacylglycerol to PG. It requires a divalent metal cation cofactor.

References:
PMID 15057822, PMID 22673903, PMID 15489334, PMID 15632090